Organism: Escherichia coli HS
Category: Metabolite Pathway / Metabolic

Description
Phospholipids are membrane components in E. coli. The major phospholipids of E. coli are phosphatidylethanolamine, phosphatidylglycerol, and cardiolipin. All phospholipids contain sn-glycerol-3-phosphate esterified with fatty acids at the sn-1 and sn-2 positions. The reaction starts from a glycerone phosphate (dihydroxyacetone phosphate) produced in glycolysis. The glycerone phosphate is transformed into an sn-glycerol 3-phosphate (glycerol 3 phosphate) by NADPH-driven glycerol-3-phosphate dehydrogenase. sn-Glycerol 3-phosphate is transformed to a 1-acyl-sn-glycerol 3-phosphate (lysophosphatidic acid). This can be achieved by an sn-glycerol-3-phosphate acyltransferase that interacts either with a long-chain acyl-CoA or with an acyl-[acp]. The 1-acyl-sn-glycerol 3-phosphate is transformed into a 1,2-diacyl-sn-glycerol 3-phosphate (phosphatidic acid) through a 1-acylglycerol-3-phosphate O-acyltransferase. This compound is then converted into a CPD-diacylglycerol through a CTP phosphatidate cytididyltransferase. CPD-diacylglycerol can be transformed either into an L-1-phosphatidylserine or an L-1-phosphatidylglycerol-phosphate through a phosphatidylserine synthase or a phosphatidylglycerophosphate synthase, respectively. The L-1-phosphatidylserine transforms into L-1-phosphatidylethanolamine through a phosphatidylserine decarboxylase. On the other hand, L-1-phosphatidylglycerol-phosphate gets transformed into an L-1-phosphatidyl-glycerol through a phosphatidylglycerophosphatase. These 2 products combine to produce a cardiolipin and an ethanolamine. The L-1 phosphatidyl-glycerol can also interact with cardiolipin synthase resulting in a glycerol and a cardiolipin.

References
PMID 8041620, PMID 9278503, PMID 16738553, PMID 10074094, PMID 6251087, PMID 6997313, PMID 1557036, PMID 2995358, PMID 2002065, PMID 9205837, PMID 3042771, PMID 7610040, PMID 3003065, PMID 8195097, PMID 9097040, PMID 2846511, PMID 8940025

Pathway: Phospholipid Biosynthesis CL(10:0/18:1(9Z)/10:0/18:1(9Z)) (SMP0565738)